A KEGG organism pathway
Organism: Streptococcus agalactiae 09mas018883 (Prokaryotes > Bacteria > Bacilli > Streptococcus)
The steps and any description are KEGG's general ones. This genome's genes are matched to them by orthology.

[Reaction sequence 1]
(1) D-Glucose 1-phosphate => dTDP-glucose. dTTP + D-Glucose 1-phosphate <=> Diphosphate + dTDP-glucose (R02328, EC 2.7.7.24). Catalysed by glucose-1-phosphate thymidylyltransferase: BSA_12790.
(2) dTDP-glucose => dTDP-4-oxo-6-deoxy-D-glucose. dTDP-glucose <=> dTDP-4-oxo-6-deoxy-D-glucose + H2O (R06513, EC 4.2.1.46). Catalysed by dTDP-glucose 4,6-dehydratase: BSA_12770.
(3) dTDP-4-oxo-6-deoxy-D-glucose <=> dTDP-4-dehydro-beta-L-rhamnose (R06514, EC 5.1.3.13). Catalysed by dTDP-4-dehydrorhamnose 3,5-epimerase: BSA_12780.
(4) dTDP-4-dehydro-beta-L-rhamnose => dTDP-L-rhamnose. dTDP-L-rhamnose + NADP+ <=> dTDP-4-dehydro-beta-L-rhamnose + NADPH + H+ (R02777, EC 1.1.1.133). Catalysed by dTDP-4-dehydrorhamnose reductase: BSA_15060.

Name of this pathway: Polyketide sugar unit biosynthesis - Streptococcus agalactiae 09mas018883
KEGG pathway sagm00523
Class: Metabolism > Metabolism of terpenoids and polyketides

[Modules complete in this genome]
* dTDP-L-Rha biosynthesis, Glc-1P => dTDP-L-Rha (M00793)
